One subsystem of Path2Models BMID000000140549, a genome-scale metabolic model of Shewanella frigidimarina (strain NCIMB 400): 1 reaction and 8 genes.
The model assigns no subsystems; reactions are grouped by the KEGG pathway of their KEGG reaction, so a group may be only a fragment of its pathway. Arrows are two-way because the pipeline did not curate directions.

1. FMNH2:NAD+ oxidoreductase, EC 1.5.1.-, 1.5.1.29, 1.5.1.39, 1.5.1.41, 1.5.1.42
   2 H(+) + NADH(2-) + flavin mononucleotide ⇌ FMNH2 + NAD(+)  (intracellular)
   Genes: fre [Sfri_3390] or MetaCyc_GIXS_1138_MONOMER or MetaCyc_GIXS_1356_MONOMER or MetaCyc_GIXS_2144_MONOMER or MetaCyc_GIXS_2173_MONOMER or MetaCyc_GIXS_2218_MONOMER or MetaCyc_GIXS_2524_MONOMER or MetaCyc_GIXS_2591_MONOMER

Genes: fre, MetaCyc_GIXS_1138_MONOMER, MetaCyc_GIXS_1356_MONOMER, MetaCyc_GIXS_2144_MONOMER, MetaCyc_GIXS_2173_MONOMER, MetaCyc_GIXS_2218_MONOMER, MetaCyc_GIXS_2524_MONOMER, MetaCyc_GIXS_2591_MONOMER

Subsystem: Biosynthesis of type II polyketide products